Lactobacillus reuteri strain MM34-4A (Tjmoutinho/Lactobacillus): Reactions with no subsystem (part 1 of 2)
Organism: Limosilactobacillus reuteri
278 reactions and 204 genes.

1. N-Acyl-L-aspartate amidohydrolase, EC 3.5.1.15
   H2O + N-Acyl-L-aspartate <=> L-Aspartate + Carboxylic acid  (cytosol)
   Genes: 1598_._290_._peg_._614

2. aminopeptidase, EC 3.4.13.18
   H2O + gly-asp-L <=> Glycine + L-Aspartate  (cytosol)
   Genes: 1598_._290_._peg_._1462 or 1598_._290_._peg_._385

3. Gly-Phe aminopeptidase, EC 3.4.11.2
   H2O + Gly-Phe <=> Glycine + L-Phenylalanine  (cytosol)
   Genes: 1598_._290_._peg_._1462 or 1598_._290_._peg_._385

4. aminopeptidase, EC 3.4.13.18
   H2O + L-alanylglycine <=> Glycine + L-Alanine  (cytosol)
   Genes: 1598_._290_._peg_._1462 or 1598_._290_._peg_._385

5. Gly-Try aminopeptidase, EC 3.4.11.2
   H2O + Gly-Tyr <=> Glycine + L-Tyrosine  (cytosol)
   Genes: 1598_._290_._peg_._1462 or 1598_._290_._peg_._385

6. aminopeptidase, EC 3.4.13.18
   H2O + Gly-Gln <=> Glycine + L-Glutamine  (cytosol)
   Genes: 1598_._290_._peg_._1462 or 1598_._290_._peg_._385

7. Gly-Cys aminopeptidase, EC 3.4.11.2
   H2O + Gly-Cys <=> Glycine + L-Cysteine  (cytosol)
   Genes: 1598_._290_._peg_._1462 or 1598_._290_._peg_._385

8. methionyl aminopeptidase
   H2O + gly-glu-L <=> L-Glutamate + Glycine  (cytosol)
   Genes: 1598_._290_._peg_._1462 or 1598_._290_._peg_._385

9. 10-Formyltetrahydrofolate:L-glutamate ligase (ADP-forming), EC 6.3.2.12, 6.3.2.17
   ATP + L-Glutamate + 10-Formyltetrahydrofolate => ADP + Phosphate + H+ + 10-Formyl-THF-L-glutamate  (cytosol)
   Genes: (1598_._290_._peg_._1855 or 1598_._290_._peg_._871) and (1598_._290_._peg_._1855 or 1598_._290_._peg_._871)

10. methionyl aminopeptidase
   H2O + ala-L-glu-L <=> L-Glutamate + L-Alanine  (cytosol)
   Genes: 1598_._290_._peg_._1462 or 1598_._290_._peg_._385

11. 4-Hydroxy-L-glutamate:2-oxoglutarate aminotransferase, EC 2.6.1.23
   2-Oxoglutarate + 4-Hydroxy-L-glutamate <=> L-Glutamate + 4-Hydroxy-2-oxoglutarate  (cytosol)
   Genes: 1598_._290_._peg_._1409 or 1598_._290_._peg_._1461 or 1598_._290_._peg_._1983 or 1598_._290_._peg_._260

12. ATP:L-glutamate 1-phosphotransferase, EC 2.7.2.13
   ATP + L-Glutamate + H+ <=> ADP + L-Glutamyl 1-phosphate  (cytosol)
   Genes: 1598_._290_._peg_._1263

13. GramPositiveBiomass auto biomass
   41.2914 ATP + 0.00793966 NAD + 0.00793966 NADP + 0.00793966 CoA + 0.00793966 FAD + 0.00793966 Pyridoxal phosphate + 0.00793966 S-Adenosyl-L-methionine + 0.261005 L-Glutamate + 0.00793966 Heme + 0.00793966 Mn2+ + 0.409331 Glycine + 0.00793966 Zn2+ + 0.267561 L-Alanine + 0.0424026 GTP + 0.323695 L-Lysine + 0.148326 L-Aspartate + 0.00793966 GSH + 0.00793966 Sulfate + 0.193398 L-Arginine + 0.0261242 CTP + 0.261005 L-Glutamine + 0.216753 L-Serine + 0.00793966 TPP + 0.00793966 Cu2+ + 0.113498 L-Methionine + 0.0282247 UTP + 0.00793966 Ca2+ + 0.0544956 L-Tryptophan + 0.176189 L-Phenylalanine + 41.257 H+ + 0.11104 L-Tyrosine + 0.056954 L-Cysteine + 0.00793966 Tetrahydrofolate + 0.00793966 Cl- + 0.34746 L-Leucine + 0.016443 dATP + 0.00793966 Putrescine + 0.0819482 L-Histidine + 0.161028 L-Proline + 0.148326 L-Asparagine + 0.00793966 Co2+ + 0.307716 L-Valine + 0.186842 L-Threonine + 0.00793966 Calomide + 0.00793966 10-Formyltetrahydrofolate + 0.00793966 K+ + 0.00793966 Riboflavin + 0.0104335 dGTP + 0.00793966 Mg + 0.00793966 Spermidine + 0.270429 L-Isoleucine + 0.00793966 5-Methyltetrahydrofolate + 0.0104335 dCTP + 0.016443 TTP + 0.00793966 Siroheme + 0.00180606 Bactoprenyl diphosphate + 0.00793966 Fe2+ + 0.00793966 fe3 + 0.00180606 tcam + 0.00793966 ACP + 0.00793966 2-Demethylmenaquinone 8 + 0.00793966 Menaquinone 8 + 0.00858713 phosphatidylethanolamine dioctadecanoyl + 0.00858713 Phosphatidylglycerol dioctadecanoyl + 0.00793966 Ubiquinone-8 + 0.00180606 Peptidoglycan polymer (n subunits) + 0.00180606 glycerol teichoic acid (n=45), linked, unsubstituted + 0.00180606 glycerol teichoic acid (n=45), linked, D-ala substituted + 0.00180606 glycerol teichoic acid (n=45), linked, glucose substituted + 0.00858713 Diisoheptadecanoylphosphatidylethanolamine + 0.00858713 Dianteisoheptadecanoylphosphatidylethanolamine + 0.00858713 Diisoheptadecanoylphosphatidylglycerol + 0.00858713 Dianteisoheptadecanoylphosphatidylglycerol + 0.00180606 Stearoyllipoteichoic acid (n=24), linked, unsubstituted + 0.00180606 Isoheptadecanoyllipoteichoic acid (n=24), linked, unsubstituted + 0.00180606 Anteisoheptadecanoyllipoteichoic acid (n=24), linked, unsubstituted + 0.00180606 Stearoyllipoteichoic acid (n=24), linked, glucose substituted + 0.00180606 Isoheptadecanoyllipoteichoic acid (n=24), linked, glucose substituted + 0.00180606 Anteisoheptadecanoyllipoteichoic acid (n=24), linked, glucose substituted + 0.00180606 Stearoyllipoteichoic acid (n=24), linked, N-acetyl-D-glucosamine + 0.00180606 Isoheptadecanoyllipoteichoic acid (n=24), linked, N-acetyl-D-glucosamine + 0.00180606 Anteisoheptadecanoyllipoteichoic acid (n=24), linked, N-acetyl-D-glucosamine + 0.00180606 Stearoyllipoteichoic acid (n=24), linked, D-alanine substituted + 0.00180606 Isoheptadecanoyllipoteichoic acid (n=24), linked, D-alanine substituted + 0.00180606 Anteisoheptadecanoyllipoteichoic acid (n=24), linked, D-alanine substituted + 0.00858713 Stearoylcardiolipin (B. subtilis) + 0.00858713 Isoheptadecanoylcardiolipin (B. subtilis) + 0.00858713 Anteisoheptadecanoylcardiolipin (B. subtilis) + Protein biosynthesis + DNA replication + RNA transcription => 45.354 H2O + 41.257 ADP + 41.2491 Phosphate + 0.184899 PPi + 0.00793966 Dimethylbenzimidazole + 0.00793966 Cobinamide + Biomass + 0.00793966 apo-ACP + 0.00722423 Peptidoglycan polymer (n-1 subunits)  (cytosol)

14. Peptidoglycan subunit synthesis
   Undecaprenyl-diphospho-N-acetylmuramoyl--N-acetylglucosamine-L-ala-D-glu-meso-2-6-diaminopimeloyl-D-ala-D-ala + Peptidoglycan polymer (n-1 subunits) <=> Bactoprenyl diphosphate + Peptidoglycan polymer (n subunits)  (cytosol)
   Genes: 1598_._290_._peg_._1864 or 1598_._290_._peg_._993

15. Teichoic acid (D-alanine substituted) export, EC 3.6.3.40
   Prenol-45n teichoic acid-alanine substituted + Peptidoglycan polymer (n-1 subunits) => H+ + Undecaprenylphosphate + glycerol teichoic acid (n=45), linked, D-ala substituted  (cytosol)

16. Teichoic acid (glucose substituted) export, EC 3.6.3.40
   Prenol-45n teichoic acid-glucose substituted + Peptidoglycan polymer (n-1 subunits) => H+ + Undecaprenylphosphate + glycerol teichoic acid (n=45), linked, glucose substituted  (cytosol)

17. Teichoic acid (unsubstituted) export, EC 3.6.3.40
   Prenol-45n teichoic acid + Peptidoglycan polymer (n-1 subunits) => H+ + Undecaprenylphosphate + glycerol teichoic acid (n=45), linked, unsubstituted  (cytosol)

18. methionyl aminopeptidase
   H2O + ala-L-Thr-L <=> L-Alanine + L-Threonine  (cytosol)
   Genes: 1598_._290_._peg_._1462 or 1598_._290_._peg_._385

19. aminopeptidase, EC 3.4.13.18
   H2O + Ala-Gln <=> L-Alanine + L-Glutamine  (cytosol)
   Genes: 1598_._290_._peg_._1462 or 1598_._290_._peg_._385

20. aminopeptidase, EC 3.4.13.18
   H2O + ala-L-asp-L <=> L-Alanine + L-Aspartate  (cytosol)
   Genes: 1598_._290_._peg_._1462 or 1598_._290_._peg_._385

21. aminopeptidase, EC 3.4.13.18
   H2O + Ala-His <=> L-Alanine + L-Histidine  (cytosol)
   Genes: 1598_._290_._peg_._1462 or 1598_._290_._peg_._385

22. methionyl aminopeptidase
   H2O + H+ + met-L-ala-L <=> L-Alanine + L-Methionine  (cytosol)
   Genes: 1598_._290_._peg_._1462 or 1598_._290_._peg_._385

23. aminopeptidase, EC 3.4.13.18
   H2O + Gly-Met <=> Glycine + L-Methionine  (cytosol)
   Genes: 1598_._290_._peg_._1462 or 1598_._290_._peg_._385

24. Gly-Leu aminopeptidase, EC 3.4.11.2
   H2O + Gly-Leu <=> Glycine + L-Leucine  (cytosol)
   Genes: 1598_._290_._peg_._1462 or 1598_._290_._peg_._385

25. Glycodeoxycholate amidohydrolase, EC 3.5.1.24
   H2O + Glycodeoxycholate <=> Glycine + Deoxycholate  (cytosol)
   Genes: 1598_._290_._peg_._218 or 1598_._290_._peg_._683

26. methionyl aminopeptidase
   H2O + gly-asn-L <=> Glycine + L-Asparagine  (cytosol)
   Genes: 1598_._290_._peg_._1462 or 1598_._290_._peg_._385

27. Taurodeoxycholate amidohydrolase, EC 3.5.1.24
   H2O + Taurodeoxycholate <=> Taurine + Deoxycholate  (cytosol)
   Genes: 1598_._290_._peg_._218 or 1598_._290_._peg_._683

28. thiazole phosphate synthesis
   ATP + L-Tyrosine + L-Cysteine + 1-deoxy-D-xylulose5-phosphate => H2O + CO2 + PPi + AMP + L-Alanine + 2 H+ + 4-Methyl-5--2-phosphoethyl-thiazole + 4-Hydroxy-benzylalcohol  (cytosol)
   Genes: 1598_._290_._peg_._274

29. O-Acylcarnitine acylhydrolase, EC 3.1.1.28
   H2O + O-Acylcarnitine <=> Carboxylic acid + H+ + Carnitine  (cytosol)
   Genes: 1598_._290_._peg_._300

30. rxn07056, EC 3.5.1.1, 3.5.1.12, 3.5.1.19
   H2O + Amide <=> NH3 + Carboxylic acid  (cytosol)
   Genes: 1598_._290_._peg_._1243 or 1598_._290_._peg_._1244

31. palmitoyl-lipoteichoic acid synthesis (n=24), linked, glucose substituted, EC 2.4.1.52
   24 UDP-glucose + Palmitoyllipoteichoic acid (n=24), linked, unsubstituted <=> 24 UDP + Palmitoyllipoteichoic acid (n=24), linked, glucose substituted  (cytosol)
   Genes: 1598_._290_._peg_._1889

32. [Acyl-carrier-protein] acetyltransferase
   CoA + Myristoyl-ACP <=> Myristoyl-CoA + ACP  (cytosol)
   Genes: 1598_._290_._peg_._1560

33. stearyl-ACP:[acyl-carrier-protein] transferase, EC 2.3.1.3
   CoA + H+ + Octodecanoyl-ACP <=> strcoa + ACP  (cytosol)
   Genes: 1598_._290_._peg_._1560

34. 13-methyl-tetra-decanoyl-ACP:[acyl-carrier-protein] transferase, EC 2.3.1.0
   CoA + 2 H+ + 13-methyl-tetra-decanoyl-ACP <=> fa3coa + ACP  (cytosol)
   Genes: 1598_._290_._peg_._1560

35. 2-methylbutanoyl-CoA:[acyl-carrier-protein] transferase, EC 2.3.1.0
   2-Methylbutyryl-CoA + ACP <=> CoA + H+ + 2-methylbutyryl-ACP  (cytosol)
   Genes: 1598_._290_._peg_._1560

36. 4-methyl-3-oxo-hexanoyl-ACP:malonyl-[acyl-carrier-protein] C-acyltransferase (decarboxylating), EC 2.3.1.0
   Malonyl-acyl-carrierprotein- + 2-methylbutyryl-ACP => CO2 + ACP + 4-methyl-3-oxo-hexanoyl-ACP  (cytosol)
   Genes: 1598_._290_._peg_._1558 and 1598_._290_._peg_._1562

37. 2-methylpropionyl-CoA:[acyl-carrier-protein] transferase, EC 2.3.1.0
   Isobutyryl-CoA + ACP <=> CoA + H+ + isobutyryl-ACP  (cytosol)
   Genes: 1598_._290_._peg_._1560

38. 2-methylpropionyl-ACP:malonyl-[acyl-carrier-protein] C-acyltransferase (decarboxylating), EC 2.3.1.0
   Malonyl-acyl-carrierprotein- + isobutyryl-ACP => CO2 + ACP + 4-methyl-3-oxo-pentanoyl-ACP  (cytosol)
   Genes: 1598_._290_._peg_._1558 and 1598_._290_._peg_._1562

39. 14-methyl-hexa-decanoyl-ACP:[acyl-carrier-protein] transferase, EC 2.3.1.0
   CoA + 2 H+ + 14-methyl-hexa-decanoyl-ACP <=> fa12coa + ACP  (cytosol)
   Genes: 1598_._290_._peg_._1560

40. anteisoheptadecanoyl-glycerol-3-phosphate O-acyltransferase, EC 2.3.1.15
   Glycerol-3-phosphate + fa12coa => CoA + 1-anteisoheptadecanoyl-sn-glycerol 3-phosphate  (cytosol)

41. anteisoheptadecanoyl-1-acylglycerol-3-phosphate O-acyltransferase, EC 2.3.1.51
   fa12coa + 1-anteisoheptadecanoyl-sn-glycerol 3-phosphate => CoA + H+ + 1,2-dianteisoheptadecanoyl-sn-glycerol 3-phosphate  (cytosol)

42. anteisoheptadecanoyl-Diacylglycerol kinase, EC 2.7.1.107
   ATP + 1,2-Dianteisoheptadecanoyl-sn-glycerol <=> ADP + 1,2-dianteisoheptadecanoyl-sn-glycerol 3-phosphate  (cytosol)
   Genes: 1598_._290_._peg_._742

43. anteisoheptadecanoyl-phosphatidate cytidylyltransferase, EC 2.7.7.41
   CTP + 1,2-dianteisoheptadecanoyl-sn-glycerol 3-phosphate <=> PPi + H+ + CDP-1,2-dianteisoheptadecanoylglycerol  (cytosol)
   Genes: 1598_._290_._peg_._473

44. anteisoheptadecanoyl-CDPdiacylglycerol:sn-glycerol-3-phosphate 3-phosphatidyltransferase, EC 2.7.8.5
   Glycerol-3-phosphate + CDP-1,2-dianteisoheptadecanoylglycerol <=> CMP + Dianteisoheptadecanoylphosphatidylglycerophosphate  (cytosol)
   Genes: 1598_._290_._peg_._860

45. anteisoheptadecanoyl-Phosphatidylglycerophosphate phosphohydrolase, EC 3.1.3.27
   H2O + Dianteisoheptadecanoylphosphatidylglycerophosphate => Phosphate + H+ + Dianteisoheptadecanoylphosphatidylglycerol  (cytosol)

46. anteisoheptadecanoyl-cardiolipin synthase
   2 Dianteisoheptadecanoylphosphatidylglycerol => Glycerol + Anteisoheptadecanoylcardiolipin (B. subtilis)  (cytosol)

47. Glycerophosphodiester phosphodiesterase (Glycerophosphoglycerol), EC 3.1.4.46
   H2O + Glycerophosphoglycerol <=> H+ + Glycerol-3-phosphate + Glycerol  (cytosol)
   Genes: 1598_._290_._peg_._1301

48. isopentadecanoyl-CDPdiacylglycerol:sn-glycerol-3-phosphate 3-phosphatidyltransferase, EC 2.7.8.5
   Glycerol-3-phosphate + CDP-1,2-diisopentadecanoylglycerol <=> CMP + Diisopentadecanoylphosphatidylglycerophosphate  (cytosol)
   Genes: 1598_._290_._peg_._860

49. anteisopentadecanoyl-CDPdiacylglycerol:sn-glycerol-3-phosphate 3-phosphatidyltransferase, EC 2.7.8.5
   Glycerol-3-phosphate + CDP-1,2-dianteisopentadecanoylglycerol <=> CMP + Dianteisopentadecanoylphosphatidylglycerophosphate  (cytosol)
   Genes: 1598_._290_._peg_._860

50. Phosphatidylglycerol synthase (n-C16:0), EC 2.7.8.5
   Glycerol-3-phosphate + CDP-1,2-dihexadecanoylglycerol <=> CMP + Phosphatidylglycerophosphate dihexadecanoyl  (cytosol)
   Genes: 1598_._290_._peg_._860

51. Phosphatidylglycerol synthase (n-C18:1), EC 2.7.8.5
   Glycerol-3-phosphate + CDP-1,2-dioctadec-11-enoylglycerol <=> CMP + Phosphatidylglycerophosphate dioctadec-11-enoyl  (cytosol)
   Genes: 1598_._290_._peg_._860

52. isohexadecanoyl-CDPdiacylglycerol:sn-glycerol-3-phosphate 3-phosphatidyltransferase, EC 2.7.8.5
   Glycerol-3-phosphate + CDP-1,2-diisohexadecanoylglycerol <=> CMP + Diisohexadecanoylphosphatidylglycerophosphate  (cytosol)
   Genes: 1598_._290_._peg_._860

53. Phosphatidylglycerol synthase (n-C18:0), EC 2.7.8.5
   Glycerol-3-phosphate + CDP-1,2-dioctadecanoylglycerol <=> CMP + Phosphatidylglycerophosphate dioctadecanoyl  (cytosol)
   Genes: 1598_._290_._peg_._860

54. Phosphatidylglycerol synthase (n-C14:1), EC 2.7.8.5
   Glycerol-3-phosphate + CDP-1,2-ditetradec-7-enoylglycerol <=> CMP + Phosphatidylglycerophosphate ditetradec-7-enoyl  (cytosol)
   Genes: 1598_._290_._peg_._860

55. Phosphatidylglycerol synthase (n-C14:0), EC 2.7.8.5
   Glycerol-3-phosphate + CDP-1,2-ditetradecanoylglycerol <=> CMP + Phosphatidylglycerophosphate ditetradecanoyl  (cytosol)
   Genes: 1598_._290_._peg_._860

56. isoheptadecanoyl-CDPdiacylglycerol:sn-glycerol-3-phosphate 3-phosphatidyltransferase, EC 2.7.8.5
   Glycerol-3-phosphate + CDP-1,2-diisoheptadecanoylglycerol <=> CMP + Diisoheptadecanoylphosphatidylglycerophosphate  (cytosol)
   Genes: 1598_._290_._peg_._860

57. isoheptadecanoyl-Phosphatidylglycerophosphate phosphohydrolase, EC 3.1.3.27
   H2O + Diisoheptadecanoylphosphatidylglycerophosphate => Phosphate + H+ + Diisoheptadecanoylphosphatidylglycerol  (cytosol)

58. isoheptadecanoyl-cardiolipin synthase
   2 Diisoheptadecanoylphosphatidylglycerol => Glycerol + Isoheptadecanoylcardiolipin (B. subtilis)  (cytosol)

59. isotetradecanoyl-CDPdiacylglycerol:sn-glycerol-3-phosphate 3-phosphatidyltransferase, EC 2.7.8.5
   Glycerol-3-phosphate + CDP-1,2-diisotetradecanoylglycerol <=> CMP + Diisotetradecanoylphosphatidylglycerophosphate  (cytosol)
   Genes: 1598_._290_._peg_._860

60. Phosphatidylglycerol synthase (n-C12:0), EC 2.7.8.5
   Glycerol-3-phosphate + CDP-1,2-didodecanoylglycerol <=> CMP + Phosphatidylglycerophosphate didodecanoyl  (cytosol)
   Genes: 1598_._290_._peg_._860

61. Phosphatidylglycerol synthase (n-C16:1), EC 2.7.8.5
   Glycerol-3-phosphate + CDP-1,2-dihexadec-9-enoylglycerol <=> CMP + Phosphatidylglycerophosphate dihexadec-9-enoyl  (cytosol)
   Genes: 1598_._290_._peg_._860

62. isoheptadecanoyl-glycerol-3-phosphate O-acyltransferase, EC 2.3.1.15
   Glycerol-3-phosphate + fa11coa => CoA + 1-isoheptadecanoyl-sn-glycerol 3-phosphate  (cytosol)

63. isoheptadecanoyl-1-acylglycerol-3-phosphate O-acyltransferase, EC 2.3.1.51
   fa11coa + 1-isoheptadecanoyl-sn-glycerol 3-phosphate => CoA + H+ + 1,2-diisoheptadecanoyl-sn-glycerol 3-phosphate  (cytosol)

64. isoheptadecanoyl-Diacylglycerol kinase, EC 2.7.1.107
   ATP + 1,2-Diisoheptadecanoyl-sn-glycerol <=> ADP + 1,2-diisoheptadecanoyl-sn-glycerol 3-phosphate  (cytosol)
   Genes: 1598_._290_._peg_._742

65. isoheptadecanoyl-phosphatidate cytidylyltransferase, EC 2.7.7.41
   CTP + 1,2-diisoheptadecanoyl-sn-glycerol 3-phosphate <=> PPi + H+ + CDP-1,2-diisoheptadecanoylglycerol  (cytosol)
   Genes: 1598_._290_._peg_._473

66. isoheptadecanoyl-CDPdiacylglycerol-serine O-phosphatidyltransferase, EC 2.7.8.8
   L-Serine + CDP-1,2-diisoheptadecanoylglycerol => CMP + 2 H+ + Diisoheptadecanoylphosphatidylserine  (cytosol)

67. isoheptadecanoyl-phosphatidylserine decarboxylase, EC 4.1.1.65
   2 H+ + Diisoheptadecanoylphosphatidylserine => CO2 + Diisoheptadecanoylphosphatidylethanolamine  (cytosol)

68. Lysophospholipase L2 (2-acylglycerophosphotidate, n-C18:0), EC 3.1.1.5
   2 H+ + Glycerol-3-phosphate + ocdca => H2O + 2-octadecanoyl-sn-glycerol 3-phosphate  (cytosol)

69. Phospholipase A1 (phosphatidate, n-C18:0) (periplasm), EC 3.1.1.32
   H+ + ocdca + 2-octadecanoyl-sn-glycerol 3-phosphate => H2O + 1,2-dioctadecanoyl-sn-glycerol 3-phosphate  (cytosol)

70. CDP-diacylglycerol synthetase (n-C18:0), EC 2.7.7.41
   CTP + 1,2-dioctadecanoyl-sn-glycerol 3-phosphate <=> PPi + H+ + CDP-1,2-dioctadecanoylglycerol  (cytosol)
   Genes: 1598_._290_._peg_._473

71. diacylglycerol kinase (n-C18:0), EC 2.7.1.107
   ATP + 1,2-Diacyl-sn-glycerol dioctadecanoyl <=> ADP + 1,2-dioctadecanoyl-sn-glycerol 3-phosphate  (cytosol)
   Genes: 1598_._290_._peg_._742

72. anteisoheptadecanoyl-CDPdiacylglycerol-serine O-phosphatidyltransferase, EC 2.7.8.8
   L-Serine + CDP-1,2-dianteisoheptadecanoylglycerol => CMP + 2 H+ + Dianteisoheptadecanoylphosphatidylserine  (cytosol)

73. anteisoheptadecanoyl-phosphatidylserine decarboxylase, EC 4.1.1.65
   2 H+ + Dianteisoheptadecanoylphosphatidylserine => CO2 + Dianteisoheptadecanoylphosphatidylethanolamine  (cytosol)

74. 12-methyl-tetra-decanoyl-ACP:[acyl-carrier-protein] transferase, EC 2.3.1.0
   CoA + 2 H+ + 12-methyl-tetra-decanoyl-ACP <=> fa4coa + ACP  (cytosol)
   Genes: 1598_._290_._peg_._1560

75. 12-methyl-tridecanoyl-ACP:[acyl-carrier-protein] transferase, EC 2.3.1.0
   CoA + 2 H+ + 12-methyl-tridecanoyl-ACP <=> fa1coa + ACP  (cytosol)
   Genes: 1598_._290_._peg_._1560

76. 15-methyl-hexa-decanoyl-ACP:[acyl-carrier-protein] transferase, EC 2.3.1.0
   CoA + 2 H+ + 15-methyl-hexa-decanoyl-ACP <=> fa11coa + ACP  (cytosol)
   Genes: 1598_._290_._peg_._1560

77. 14-methyl-pentadecanoyl-ACP:[acyl-carrier-protein] transferase, EC 2.3.1.0
   CoA + 2 H+ + 14-methyl-pentadecanoyl-ACP <=> fa6coa + ACP  (cytosol)
   Genes: 1598_._290_._peg_._1560

78. 3-methylbutanoyl-CoA:[acyl-carrier-protein] transferase, EC 2.3.1.0
   Isovaleryl-CoA + ACP <=> CoA + H+ + isovaleryl-ACP  (cytosol)
   Genes: 1598_._290_._peg_._1560

79. 3-methylbutanoyl-ACP:malonyl-[acyl-carrier-protein] C-acyltransferase (decarboxylating), EC 2.3.1.0
   Malonyl-acyl-carrierprotein- + isovaleryl-ACP => CO2 + ACP + 5-methyl-3-oxo-hexanoyl-ACP  (cytosol)
   Genes: 1598_._290_._peg_._1558 and 1598_._290_._peg_._1562

80. 5-methyl-3-oxo-hexanoyl-ACP:NADP+ oxidoreductase, EC 1.1.1.0
   NADPH + H+ + 5-methyl-3-oxo-hexanoyl-ACP => NADP + 5-methyl-3-hydroxy-hexanoyl-ACP  (cytosol)

81. 5-methyl-3-hydroxy-hexanoyl-ACP hydro-lyase, EC 4.2.1.0
   5-methyl-3-hydroxy-hexanoyl-ACP => H2O + 5-methyl-trans-hex-2-enoyl-ACP  (cytosol)

82. 5-methyl-trans-hex-2-enoyl-ACP:NAD+ oxidoreductase (A-specific), EC 1.3.1.0
   NADH + H+ + 5-methyl-trans-hex-2-enoyl-ACP => NAD + 5-methyl-hexanoyl-ACP  (cytosol)
   Genes: 1598_._290_._peg_._1552

83. 5-methyl-hexanoyl-ACP:malonyl-[acyl-carrier-protein] C-acyltransferase (decarboxylating), EC 2.3.1.0
   Malonyl-acyl-carrierprotein- + 5-methyl-hexanoyl-ACP => CO2 + ACP + 7-methyl-3-oxo-octanoyl-ACP  (cytosol)
   Genes: 1598_._290_._peg_._1558 and 1598_._290_._peg_._1562

84. 7-methyl-3-oxo-octanoyl-ACP:NADP+ oxidoreductase, EC 1.1.1.0
   NADPH + H+ + 7-methyl-3-oxo-octanoyl-ACP => NADP + 7-methyl-3-hydroxy-octanoyl-ACP  (cytosol)

85. 7-methyl-3-hydroxy-octanoyl-ACP hydro-lyase, EC 4.2.1.0
   7-methyl-3-hydroxy-octanoyl-ACP => H2O + 7-methyl-trans-oct-2-enoyl-ACP  (cytosol)

86. 7-methyl-trans-oct-2-enoyl-ACP:NAD+ oxidoreductase (A-specific), EC 1.3.1.0
   NADH + H+ + 7-methyl-trans-oct-2-enoyl-ACP => NAD + 7-methyl-octanoyl-ACP  (cytosol)
   Genes: 1598_._290_._peg_._1552

87. 7-methyl-octanoyl-ACP:malonyl-[acyl-carrier-protein] C-acyltransferase (decarboxylating), EC 2.3.1.0
   Malonyl-acyl-carrierprotein- + 7-methyl-octanoyl-ACP => CO2 + ACP + 9-methyl-3-oxo-decanoyl-ACP  (cytosol)
   Genes: 1598_._290_._peg_._1558 and 1598_._290_._peg_._1562

88. 9-methyl-3-oxo-decanoyl-ACP:NADP+ oxidoreductase, EC 1.1.1.0
   NADPH + H+ + 9-methyl-3-oxo-decanoyl-ACP => NADP + 9-methyl-3-hydroxy-decanoyl-ACP  (cytosol)

89. 9-methyl-3-hydroxy-decanoyl-ACP hydro-lyase, EC 4.2.1.0
   9-methyl-3-hydroxy-decanoyl-ACP => H2O + 9-methyl-trans-dec-2-enoyl-ACP  (cytosol)

90. 9-methyl-trans-dec-2-enoyl-ACP:NAD+ oxidoreductase (A-specific), EC 1.3.1.0
   NADH + H+ + 9-methyl-trans-dec-2-enoyl-ACP => NAD + 9-methyl-decanoyl-ACP  (cytosol)
   Genes: 1598_._290_._peg_._1552

91. 9-methyl-decanoyl-ACP:malonyl-[acyl-carrier-protein] C-acyltransferase (decarboxylating), EC 2.3.1.0
   Malonyl-acyl-carrierprotein- + 9-methyl-decanoyl-ACP => CO2 + ACP + 11-methyl-3-oxo-dodecanoyl-ACP  (cytosol)
   Genes: 1598_._290_._peg_._1558 and 1598_._290_._peg_._1562

92. 11-methyl-3-oxo-dodecanoyl-ACP:NADP+ oxidoreductase, EC 1.1.1.0
   NADPH + H+ + 11-methyl-3-oxo-dodecanoyl-ACP => NADP + 11-methyl-3-hydroxy-dodecanoyl-ACP  (cytosol)

93. 11-methyl-3-hydroxy-dodecanoyl-ACP hydro-lyase, EC 4.2.1.0
   11-methyl-3-hydroxy-dodecanoyl-ACP => H2O + 11-methyl-trans-dodec-2-enoyl-ACP  (cytosol)

94. 11-methyl-trans-dodec-2-enoyl-ACP:NAD+ oxidoreductase (A-specific), EC 1.3.1.0
   NADH + H+ + 11-methyl-trans-dodec-2-enoyl-ACP => NAD + 11-methyl-dodecanoyl-ACP  (cytosol)
   Genes: 1598_._290_._peg_._1552

95. 11-methyl-dodecanoyl-ACP:malonyl-[acyl-carrier-protein] C-acyltransferase (decarboxylating), EC 2.3.1.0
   Malonyl-acyl-carrierprotein- + 11-methyl-dodecanoyl-ACP => CO2 + ACP + 13-methyl-3-oxo-tetra-decanoyl-ACP  (cytosol)
   Genes: 1598_._290_._peg_._1558 and 1598_._290_._peg_._1562

96. 13-methyl-3-oxo-tetra-decanoyl-ACP:NADP+ oxidoreductase, EC 1.1.1.0
   NADPH + H+ + 13-methyl-3-oxo-tetra-decanoyl-ACP => NADP + 13-methyl-3-hydroxy-tetra-decanoyl-ACP  (cytosol)

97. 13-methyl-3-hydroxy-tetra-decanoyl-ACP hydro-lyase, EC 4.2.1.0
   13-methyl-3-hydroxy-tetra-decanoyl-ACP => H2O + 13-methyl-trans-tetra-dec-2-enoyl-ACP  (cytosol)

98. 13-methyl-trans-tetra-dec-2-enoyl-ACP:NAD+ oxidoreductase (A-specific), EC 1.3.1.0
   NADH + H+ + 13-methyl-trans-tetra-dec-2-enoyl-ACP => NAD + 13-methyl-tetra-decanoyl-ACP  (cytosol)
   Genes: 1598_._290_._peg_._1552

99. 13-methyl-tetra-decanoyl-ACP:malonyl-[acyl-carrier-protein] C-acyltransferase (decarboxylating), EC 2.3.1.0
   Malonyl-acyl-carrierprotein- + 13-methyl-tetra-decanoyl-ACP => CO2 + ACP + 15-methyl-3-oxo-hexa-decanoyl-ACP  (cytosol)
   Genes: 1598_._290_._peg_._1558 and 1598_._290_._peg_._1562

100. 15-methyl-3-oxo-hexa-decanoyl-ACP:NADP+ oxidoreductase, EC 1.1.1.0
   NADPH + H+ + 15-methyl-3-oxo-hexa-decanoyl-ACP => NADP + 15-methyl-3-hydroxy-hexa-decanoyl-ACP  (cytosol)

101. 15-methyl-3-hydroxy-hexa-decanoyl-ACP hydro-lyase, EC 4.2.1.0
   15-methyl-3-hydroxy-hexa-decanoyl-ACP => H2O + 15-methyl-trans-hexa-dec-2-enoyl-ACP  (cytosol)

102. 15-methyl-trans-hexa-dec-2-enoyl-ACP:NAD+ oxidoreductase (A-specific), EC 1.3.1.0
   NADH + H+ + 15-methyl-trans-hexa-dec-2-enoyl-ACP => NAD + 15-methyl-hexa-decanoyl-ACP  (cytosol)
   Genes: 1598_._290_._peg_._1552

103. 4-methyl-3-oxo-hexanoyl-ACP:NADP+ oxidoreductase, EC 1.1.1.0
   NADPH + H+ + 4-methyl-3-oxo-hexanoyl-ACP => NADP + 4-methyl-3-hydroxy-hexanoyl-ACP  (cytosol)

104. 4-methyl-3-hydroxy-hexanoyl-ACP hydro-lyase, EC 4.2.1.0
   4-methyl-3-hydroxy-hexanoyl-ACP => H2O + 4-methyl-trans-hex-2-enoyl-ACP  (cytosol)

105. 4-methyl-trans-hex-2-enoyl-ACP:NAD+ oxidoreductase (A-specific), EC 1.3.1.0
   NADH + H+ + 4-methyl-trans-hex-2-enoyl-ACP => NAD + 4-methyl-hexanoyl-ACP  (cytosol)
   Genes: 1598_._290_._peg_._1552

106. 4-methyl-hexanoyl-ACP:malonyl-[acyl-carrier-protein] C-acyltransferase (decarboxylating), EC 2.3.1.0
   Malonyl-acyl-carrierprotein- + 4-methyl-hexanoyl-ACP => CO2 + ACP + 6-methyl-3-oxo-octanoyl-ACP  (cytosol)
   Genes: 1598_._290_._peg_._1558 and 1598_._290_._peg_._1562

107. 6-methyl-3-oxo-octanoyl-ACP:NADP+ oxidoreductase, EC 1.1.1.0
   NADPH + H+ + 6-methyl-3-oxo-octanoyl-ACP => NADP + 6-methyl-3-hydroxy-octanoyl-ACP  (cytosol)

108. 6-methyl-3-hydroxy-octanoyl-ACP hydro-lyase, EC 4.2.1.0
   6-methyl-3-hydroxy-octanoyl-ACP => H2O + 6-methyl-trans-oct-2-enoyl-ACP  (cytosol)

109. 6-methyl-trans-oct-2-enoyl-ACP:NAD+ oxidoreductase (A-specific), EC 1.3.1.0
   NADH + H+ + 6-methyl-trans-oct-2-enoyl-ACP => NAD + 6-methyl-octanoyl-ACP  (cytosol)
   Genes: 1598_._290_._peg_._1552

110. 6-methyl-octanoyl-ACP:malonyl-[acyl-carrier-protein] C-acyltransferase (decarboxylating), EC 2.3.1.0
   Malonyl-acyl-carrierprotein- + 6-methyl-octanoyl-ACP => CO2 + ACP + 8-methyl-3-oxo-decanoyl-ACP  (cytosol)
   Genes: 1598_._290_._peg_._1558 and 1598_._290_._peg_._1562

111. 8-methyl-3-oxo-decanoyl-ACP:NADP+ oxidoreductase, EC 1.1.1.0
   NADPH + H+ + 8-methyl-3-oxo-decanoyl-ACP => NADP + 8-methyl-3-hydroxy-decanoyl-ACP  (cytosol)

112. 8-methyl-3-hydroxy-decanoyl-ACP hydro-lyase, EC 4.2.1.0
   8-methyl-3-hydroxy-decanoyl-ACP => H2O + 8-methyl-trans-dec-2-enoyl-ACP  (cytosol)

113. 8-methyl-trans-dec-2-enoyl-ACP:NAD+ oxidoreductase (A-specific), EC 1.3.1.0
   NADH + H+ + 8-methyl-trans-dec-2-enoyl-ACP => NAD + 8-methyl-decanoyl-ACP  (cytosol)
   Genes: 1598_._290_._peg_._1552

114. 8-methyl-decanoyl-ACP:malonyl-[acyl-carrier-protein] C-acyltransferase (decarboxylating), EC 2.3.1.0
   Malonyl-acyl-carrierprotein- + 8-methyl-decanoyl-ACP => CO2 + ACP + 10-methyl-3-oxo-dodecanoyl-ACP  (cytosol)
   Genes: 1598_._290_._peg_._1558 and 1598_._290_._peg_._1562

115. 10-methyl-3-oxo-dodecanoyl-ACP:NADP+ oxidoreductase, EC 1.1.1.0
   NADPH + H+ + 10-methyl-3-oxo-dodecanoyl-ACP => NADP + 10-methyl-3-hydroxy-dodecanoyl-ACP  (cytosol)

116. 10-methyl-3-hydroxy-dodecanoyl-ACP hydro-lyase, EC 4.2.1.0
   10-methyl-3-hydroxy-dodecanoyl-ACP => H2O + 10-methyl-trans-dodec-2-enoyl-ACP  (cytosol)

117. 10-methyl-trans-dodec-2-enoyl-ACP:NAD+ oxidoreductase (A-specific), EC 1.3.1.0
   NADH + H+ + 10-methyl-trans-dodec-2-enoyl-ACP => NAD + 10-methyl-dodecanoyl-ACP  (cytosol)
   Genes: 1598_._290_._peg_._1552

118. 10-methyl-dodecanoyl-ACP:malonyl-[acyl-carrier-protein] C-acyltransferase (decarboxylating), EC 2.3.1.0
   Malonyl-acyl-carrierprotein- + 10-methyl-dodecanoyl-ACP => CO2 + ACP + 12-methyl-3-oxo-tetra-decanoyl-ACP  (cytosol)
   Genes: 1598_._290_._peg_._1558 and 1598_._290_._peg_._1562

119. 12-methyl-3-oxo-tetra-decanoyl-ACP:NADP+ oxidoreductase, EC 1.1.1.0
   NADPH + H+ + 12-methyl-3-oxo-tetra-decanoyl-ACP => NADP + 12-methyl-3-hydroxy-tetra-decanoyl-ACP  (cytosol)

120. 12-methyl-3-hydroxy-tetra-decanoyl-ACP hydro-lyase, EC 4.2.1.0
   12-methyl-3-hydroxy-tetra-decanoyl-ACP => H2O + 12-methyl-trans-tetra-dec-2-enoyl-ACP  (cytosol)

121. 12-methyl-trans-tetra-dec-2-enoyl-ACP:NAD+ oxidoreductase (A-specific), EC 1.3.1.0
   NADH + H+ + 12-methyl-trans-tetra-dec-2-enoyl-ACP => NAD + 12-methyl-tetra-decanoyl-ACP  (cytosol)
   Genes: 1598_._290_._peg_._1552

122. 12-methyl-tetra-decanoyl-ACP:malonyl-[acyl-carrier-protein] C-acyltransferase (decarboxylating), EC 2.3.1.0
   Malonyl-acyl-carrierprotein- + 12-methyl-tetra-decanoyl-ACP => CO2 + ACP + 14-methyl-3-oxo-hexa-decanoyl-ACP  (cytosol)
   Genes: 1598_._290_._peg_._1558 and 1598_._290_._peg_._1562

123. 14-methyl-3-oxo-hexa-decanoyl-ACP:NADP+ oxidoreductase, EC 1.1.1.0
   NADPH + H+ + 14-methyl-3-oxo-hexa-decanoyl-ACP => NADP + 14-methyl-3-hydroxy-hexa-decanoyl-ACP  (cytosol)

124. 14-methyl-3-hydroxy-hexa-decanoyl-ACP hydro-lyase, EC 4.2.1.0
   14-methyl-3-hydroxy-hexa-decanoyl-ACP => H2O + 14-methyl-trans-hexa-dec-2-enoyl-ACP  (cytosol)

125. 14-methyl-trans-hexa-dec-2-enoyl-ACP:NAD+ oxidoreductase (A-specific), EC 1.3.1.0
   NADH + H+ + 14-methyl-trans-hexa-dec-2-enoyl-ACP => NAD + 14-methyl-hexa-decanoyl-ACP  (cytosol)
   Genes: 1598_._290_._peg_._1552

126. DNA replication
   => DNA replication  (cytosol)
   Genes: 1598_._290_._peg_._1050 and 1598_._290_._peg_._1053 and 1598_._290_._peg_._1054 and 1598_._290_._peg_._1216 and 1598_._290_._peg_._1345 and 1598_._290_._peg_._1897 and 1598_._290_._peg_._215 and 1598_._290_._peg_._318 and 1598_._290_._peg_._319 and 1598_._290_._peg_._322 and 1598_._290_._peg_._323 and 1598_._290_._peg_._325 and 1598_._290_._peg_._355 and 1598_._290_._peg_._370 and 1598_._290_._peg_._450 and 1598_._290_._peg_._456 and 1598_._290_._peg_._724 and 1598_._290_._peg_._725 and 1598_._290_._peg_._730

127. ATP:guanidinoethyyl-methyl-phosphate phosphotransferase, EC 2.7.3.7
   ATP + Guanidinoethyl methyl phosphate <=> ADP + H+ + N'-Phosphoguanidinoethyl methyl phosphate  (cytosol)
   Genes: 1598_._290_._peg_._445

128. O-Succinylbenzoyl-CoA 1,4-dihydroxy-2-naphthoate-lyase, EC 4.1.3.36
   Succinylbenzoyl-CoA => CoA + 1-4-Dihydroxy-2-naphthoate  (cytosol)
   Genes: 1598_._290_._peg_._1796

129. ATP:D-ribose-5-phosphate 1-phosphotransferase, EC 2.7.1.18
   ATP + H+ + ribose-5-phosphate <=> ADP + Ribose 1,5-bisphosphate  (cytosol)
   Genes: 1598_._290_._peg_._799

130. isopentadecanoyl-lipoteichoic acid synthesis (n=24), linked, glucose substituted, EC 2.4.1.52
   24 UDP-glucose + Isopentadecanoyllipoteichoic acid (n=24), linked, unsubstituted <=> 24 UDP + Isopentadecanoyllipoteichoic acid (n=24), linked, glucose substituted  (cytosol)
   Genes: 1598_._290_._peg_._1889

131. rxn03463, EC 2.4.99.8
   CMP-N-acetylneuraminate + GT1a <=> CMP + H+ + GQ1  (cytosol)
   Genes: 1598_._290_._peg_._378

132. Lactose galactohydrolase, EC 3.2.1.108, 3.2.1.23
   H2O + LACT <=> D-Glucose + Galactose  (cytosol)
   Genes: 1598_._290_._peg_._919 or 1598_._290_._peg_._1839 or 1598_._290_._peg_._920 or 1598_._290_._peg_._1839

133. Maltodextrin glucosidase (maltopentaose)
   H2O + Maltopentaose <=> D-Glucose + Maltotetraose  (cytosol)
   Genes: 1598_._290_._peg_._1892

134. Maltodextrin glucosidase (maltohexaose)
   H2O + Maltohexaose <=> D-Glucose + Maltopentaose  (cytosol)
   Genes: 1598_._290_._peg_._1892

135. Maltodextrin glucosidase (maltotetraose)
   H2O + Maltotetraose <=> D-Glucose + Amylotriose  (cytosol)
   Genes: 1598_._290_._peg_._1892

136. D-glucose aldose-ketose-isomerase, EC 5.3.1.5
   D-Glucose <=> D-Fructose  (cytosol)
   Genes: 1598_._290_._peg_._1059

137. ATP:D-fructose 6-phosphotransferase, EC 2.7.1.1, 2.7.1.4
   ATP + D-Fructose <=> ADP + H+ + D-fructose-6-phosphate  (cytosol)
   Genes: 1598_._290_._peg_._1828

138. ITP:D-fructose-6-phosphate 1-phosphotransferase, EC 2.7.1.11
   ITP + D-fructose-6-phosphate <=> H+ + IDP + D-fructose-1,6-bisphosphate  (cytosol)
   Genes: 1598_._290_._peg_._1121 or 1598_._290_._peg_._682

139. UTP:D-fructose-6-phosphate 1-phosphotransferase, EC 2.7.1.11
   UTP + D-fructose-6-phosphate <=> UDP + H+ + D-fructose-1,6-bisphosphate  (cytosol)
   Genes: 1598_._290_._peg_._1121 or 1598_._290_._peg_._682

140. ADP:D-fructose-6-phosphate 1-phosphotransferase, EC 2.7.1.146
   ADP + D-fructose-6-phosphate <=> AMP + 2 H+ + D-fructose-1,6-bisphosphate  (cytosol)
   Genes: 1598_._290_._peg_._1075 or 1598_._290_._peg_._679